One subsystem of 1-D-2-2s-3 (bnsb-lab-iith/NAViFluX), a genome-scale metabolic model of Aspergillus fumigatus Af293: 3 reactions and 7 genes.
The model file names no subsystems; reactions are grouped by the subsystem or pathway that their identifiers have in BiGG, VMH, KEGG or MetaCyc, so a group may be only a fragment of its pathway.

1. 1-Phosphatidyl-D-myo-inositol inositolphosphohydrolase, EC 3.1.4.3, 3.1.4.11, 4.6.1.13
   H2O [endoplasmic_reticulum] + 1-phosphatidyl-1D-myo-inositol [endoplasmic_reticulum] → 1D-myo-inositol 1-phosphate [endoplasmic_reticulum] + Diacylglycerol [endoplasmic_reticulum]  (er)
   Genes: AFUA_1G17590 or AFUA_1G13250 or AFUA_7G04910 or AFUA_3G01530 or AFUA_4G12000
   KEGG R03332

2. 1-Phosphatidyl-D-myo-inositol inositolphosphohydrolase, EC 3.1.4.3, 3.1.4.11, 4.6.1.13
   H2O [endoplasmic_reticulum] + 1-phosphatidyl-1D-myo-inositol [endoplasmic_reticulum] ⇌ 1D-myo-inositol 1-phosphate [endoplasmic_reticulum] + 1,2-Diacyl-sn-glycerol [endoplasmic_reticulum]  (er)
   Genes: AFUA_1G17590 or AFUA_1G13250 or AFUA_7G04910 or AFUA_3G01530
   KEGG R03332

3. 1D-myo-inositol 1-phosphate phosphohydrolase, EC 3.1.3.25
   H2O + 1D-myo-inositol 1-phosphate → phosphate + myo-inositol  (cytosol)
   Genes: AFUA_1G11600 or AFUA_3G04250
   Rhea 27673; KEGG R01185; MetaNetX MNXR101570

Subsystem: Inositol phosphate metabolism